1196180.3 (emmamglass/PATHGENN): Primary bile acid biosynthesis
Organism: Listeria monocytogenes serotype 1/2a str. 02-5993
4 reactions and 2 genes.
The model file names no subsystems; reactions are grouped by the subsystem or pathway that their identifiers have in BiGG, VMH, KEGG or MetaCyc, so a group may be only a fragment of its pathway.
Identifiers like cbf:CLI_2250 are KEGG genes, often of other species, which seem to stand in for this genome's matching genes.

- Glycochenodeoxycholate + H2O <-> Chenodiol + Glycine in the cytosol. Glycochenodeoxycholate amidohydrolase (EC 3.5.1.24), encoded by cbf:CLI_2250 or lmn:LM5578_2268.
- Glycocholate + H2O <-> Cholate + Glycine in the cytosol. Glycocholate amidohydrolase (EC 3.5.1.24), encoded by cbf:CLI_2250 or lmn:LM5578_2268.
- Taurocholate + H2O <-> Taurine + Cholate in the cytosol. Taurocholate amidohydrolase (EC 3.5.1.24), encoded by cbf:CLI_2250 or lmn:LM5578_2268.
- Taurochenodeoxycholate + H2O <-> Taurine + Chenodiol in the cytosol. chenodeoxycholoyltaurine amidohydrolase (EC 3.5.1.24, 3.5.1.74), encoded by cbf:CLI_2250 or lmn:LM5578_2268.

Genes: cbf:CLI_2250, lmn:LM5578_2268